Path2Models BMID000000142182: Carbon fixation in photosynthetic organisms
Organism: Mesorhizobium australicum (strain LMG 24608 / HAMBI 3006 / WSM2073)
21 reactions and 25 genes.
The model assigns no subsystems; reactions are grouped by the KEGG pathway of their KEGG reaction, so a group may be only a fragment of its pathway. Arrows are two-way because the pipeline did not curate directions.

reaction | equation | compartment | EC | gene rule | PMID
MNXR2184_i: D-fructose-1,6-bisphosphate D-glyceraldehyde-3-phosphate-lyase (glycerone-phosphate-forming) | D-fructofuranose 1,6-bisphosphate(4-) <=> D-glyceraldehyde 3-phosphate + glycerone phosphate | intracellular | 4.1.2.13 | MESAU_RS07045 [Mesau_01432] or fba [Mesau_05280] or MESAU_RS25955 [Mesau_05321] | -
MNXR2549_i: D-glyceraldehyde-3-phosphate:NAD+ oxidoreductase (phosphorylating) | H(+) + NADH(2-) + 3-phosphonato-D-glyceroyl phosphate(4-) <=> D-glyceraldehyde 3-phosphate + NAD(+) + phosphate | intracellular | 1.2.1.12, 1.2.1.13, 1.2.1.59 | gap [Mesau_01435] | -
MNXR5115_i: D-glyceraldehyde-3-phosphate aldose-ketose-isomerase | glycerone phosphate <=> D-glyceraldehyde 3-phosphate | intracellular | 5.3.1.1 | tpiA [Mesau_04050] or MESAU_RS25740 [Mesau_05278] | -
MNXR56324_i: Sedoheptulose-7-phosphate:D-glyceraldehyde-3-phosphate glycolaldehyde transferase | sedoheptulose 7-phosphate(2-) + D-glyceraldehyde 3-phosphate <=> D-xylulose 5-phosphate(2-) + D-ribose 5-phosphate | intracellular | 2.2.1.1 | tkt [Mesau_01436] | -
MNXR55894_i: D-ribose-5-phosphate aldose-ketose-isomerase | D-ribulose 5-phosphate(2-) <=> D-ribose 5-phosphate | intracellular | 5.3.1.20, 5.3.1.6 | rpiA [Mesau_04116] or derI [Mesau_05277] | -
MNXR4653_i: D-Ribulose-5-phosphate 3-epimerase | D-xylulose 5-phosphate(2-) <=> D-ribulose 5-phosphate(2-) | intracellular | 5.1.3.1 | rpe [Mesau_00701] or MESAU_RS25905 [Mesau_05311] | -
MNXR35646_i: D-Fructose 6-phosphate:D-glyceraldehyde-3-phosphate glycolaldehyde transferase | D-xylulose 5-phosphate(2-) + D-erythrose 4-phosphate(2-) <=> D-glyceraldehyde 3-phosphate + beta-D-fructofuranose 6-phosphate(2-) | intracellular | 2.2.1.1 | tkt [Mesau_01436] | -
MNXR2550_i: D-glyceraldehyde-3-phosphate:NADP+ oxidoreductase (phosphorylating) | H(+) + 3-phosphonato-D-glyceroyl phosphate(4-) + NADPH <=> NADP(+) + D-glyceraldehyde 3-phosphate + phosphate | intracellular | 1.2.1.13, 1.2.1.59 | gap [Mesau_01435] | -
MNXR3471_i: (S)-Malate:NADP+ oxidoreductase(oxaloacetate-decarboxylating) | CO(2) + pyruvate + NADPH <=> NADP(+) + (S)-malate | intracellular | 1.1.1.38, 1.1.1.39, 1.1.1.40, 4.1.1.3 | MESAU_RS00900 [Mesau_00184] or MESAU_RS18980 [Mesau_03895] | -
MNXR3464_i: (S)-malate:NAD+ oxidoreductase | H(+) + NADH(2-) + oxaloacetate <=> NAD(+) + (S)-malate | intracellular | 1.1.1.299, 1.1.1.37, 1.1.1.38 | mdh [Mesau_01058] | -
MNXR3470_i: (S)-malate:NAD+ oxidoreductase (decarboxylating) | NAD(+) + (S)-malate <=> NADH(2-) + CO(2) + pyruvate | intracellular | 1.1.1.38, 1.1.1.39, 1.1.1.40, 4.1.1.3 | MESAU_RS00900 [Mesau_00184] or MESAU_RS18980 [Mesau_03895] | -
MNXR4383_i: ATP:oxaloacetate carboxy-lyase (transphosphorylating;phosphoenolpyruvate-forming) | CO(2) + ADP + phosphoenolpyruvate <=> ATP + oxaloacetate | intracellular | 4.1.1.49 | MESAU_RS01895 [Mesau_00384] | -
MNXR32641_i: L-Aspartate:2-oxoglutarate aminotransferase | oxaloacetate + L-glutamate <=> 2-oxoglutarate + L-aspartate(1-) | intracellular | 2.6.1.1 | MESAU_RS11255 [Mesau_02287] | -
MNXR32635_i: L-Alanine:2-oxoglutarate aminotransferase | pyruvate + L-glutamate <=> 2-oxoglutarate + L-alanine zwitterion | intracellular | 2.6.1.2 | MESAU_RS04655 [Mesau_00945] or MESAU_RS17460 [Mesau_03585] or ald [Mesau_04195] or MESAU_RS11255 [Mesau_02287] | -
MNXR4381_i: phosphate:oxaloacetate carboxy-lyase (adding phosphate;phosphoenolpyruvate-forming) | H(+) + oxaloacetate + phosphate <=> CO(2) + H2O + phosphoenolpyruvate | intracellular | 4.1.1.31 | MESAU_RS01895 [Mesau_00384] | -
MNXR4589_i: 3-phospho-D-glycerate carboxy-lyase (dimerizing; D-ribulose-1,5-bisphosphate-forming) | 2 H(+) + 2 3-phospho-D-glycerate <=> D-ribulose 1,5-bisphosphate(4-) + CO(2) + H2O | intracellular | 4.1.1.39 | MESAU_RS25635 [Mesau_05257] or oiaX [Mesau_05270] | -
MNXR4389_i: ATP:pyruvate,phosphate phosphotransferase | pyruvate + ATP + phosphate <=> H(+) + diphosphate(3-) + AMP + phosphoenolpyruvate | intracellular | 2.7.9.1 | ppdK [Mesau_05067] | -
MNXR3468_i: (S)-malate:NADP+ oxidoreductase | H(+) + oxaloacetate + NADPH <=> NADP(+) + (S)-malate | intracellular | 1.1.1.299, 1.1.1.82 | mdh [Mesau_01058] | -
MNXR39683_i: D-Fructose-1,6-bisphosphate 1-phosphohydrolase | H2O + D-fructofuranose 1,6-bisphosphate(4-) <=> beta-D-fructofuranose 6-phosphate(2-) + phosphate | intracellular | 3.1.3.11 | glpX [Mesau_03804] or MESAU_RS03110 [Mesau_00632] | -
MNXR2186_i: Sedoheptulose 1,7-bisphosphate D-glyceraldehyde-3-phosphate-lyase | D-erythrose 4-phosphate(2-) + glycerone phosphate <=> sedoheptulose 1,7-bisphosphate(4-) | intracellular | 4.1.2.-, 4.1.2.13 | MESAU_RS07045 [Mesau_01432] or fba [Mesau_05280] or MESAU_RS25955 [Mesau_05321] | -
MNXR4189_i: ATP:3-phospho-D-glycerate 1-phosphotransferase | 3-phosphonato-D-glyceroyl phosphate(4-) + ADP <=> 3-phospho-D-glycerate + ATP | intracellular | 2.7.2.3 | MESAU_RS07050 [Mesau_01433] | -